A KEGG organism pathway
Organism: Yersinia hibernica LC20 (Prokaryotes > Bacteria > Enterobacteria > Yersinia)
Projected from a reference pathway through KEGG orthologs, so not all of it need apply to this organism.
Only part of this genome's gene assignments is listed here.

[Reaction sequence 1]
(1) Pyruvate => (S)-2-Acetolactate. (S)-2-Acetolactate + CO2 <=> 2 Pyruvate (R00226, EC 2.2.1.6). Catalysed by acetolactate synthase I/II/III large subunit: ilvB (LC20_02767), LC20_04518, LC20_05094; acetolactate synthase I/III small subunit: LC20_02768, LC20_04517; acetolactate synthase II small subunit: LC20_05093.
(2) (S)-2-Acetolactate <=> 3-Hydroxy-3-methyl-2-oxobutanoic acid (R05071, EC 1.1.1.86). Catalysed by ketol-acid reductoisomerase: LC20_05087.
(3) 3-Hydroxy-3-methyl-2-oxobutanoic acid => (R)-2,3-Dihydroxy-3-methylbutanoate. (R)-2,3-Dihydroxy-3-methylbutanoate + NADP+ <=> 3-Hydroxy-3-methyl-2-oxobutanoic acid + NADPH + H+ (R04440, EC 1.1.1.86). Catalysed by ketol-acid reductoisomerase: LC20_05087.
  Alternative to steps 2-3: (S)-2-Acetolactate => (R)-2,3-Dihydroxy-3-methylbutanoate. (R)-2,3-Dihydroxy-3-methylbutanoate + NADP+ <=> (S)-2-Acetolactate + NADPH + H+ (R04439, EC 1.1.1.86). Catalysed by ketol-acid reductoisomerase: LC20_05087.
(4) (R)-2,3-Dihydroxy-3-methylbutanoate => 3-Methyl-2-oxobutanoic acid. (R)-2,3-Dihydroxy-3-methylbutanoate <=> 3-Methyl-2-oxobutanoic acid + H2O (R04441, EC 4.2.1.9). Catalysed by dihydroxy-acid dehydratase: LC20_05091.
(5) 3-Methyl-2-oxobutanoic acid <=> L-Valine. L-Valine + 2-Oxoglutarate <=> 3-Methyl-2-oxobutanoic acid + L-Glutamate (R01214, EC 2.6.1.42). Catalysed by branched-chain amino acid aminotransferase: LC20_05092.
(6) New starting compound: 2-Oxobutanoate => (S)-2-Aceto-2-hydroxybutanoate. Pyruvate + 2-Oxobutanoate <=> (S)-2-Aceto-2-hydroxybutanoate + CO2 (R08648, EC 2.2.1.6). Catalysed by acetolactate synthase I/II/III large subunit: ilvB, LC20_04518, LC20_05094; acetolactate synthase I/III small subunit: LC20_02768, LC20_04517; acetolactate synthase II small subunit: LC20_05093.
(7) (S)-2-Aceto-2-hydroxybutanoate <=> (R)-3-Hydroxy-3-methyl-2-oxopentanoate (R05069, EC 1.1.1.86). Catalysed by ketol-acid reductoisomerase: LC20_05087.
(8) (R)-3-Hydroxy-3-methyl-2-oxopentanoate => (R)-2,3-Dihydroxy-3-methylpentanoate. (R)-2,3-Dihydroxy-3-methylpentanoate + NADP+ <=> (R)-3-Hydroxy-3-methyl-2-oxopentanoate + NADPH + H+ (R05068, EC 1.1.1.86). Catalysed by ketol-acid reductoisomerase: LC20_05087.
(9) (R)-2,3-Dihydroxy-3-methylpentanoate => (S)-3-Methyl-2-oxopentanoic acid. (R)-2,3-Dihydroxy-3-methylpentanoate <=> (S)-3-Methyl-2-oxopentanoic acid + H2O (R05070, EC 4.2.1.9). Catalysed by dihydroxy-acid dehydratase: LC20_05091.
(10) (S)-3-Methyl-2-oxopentanoic acid <=> L-Isoleucine. L-Isoleucine + 2-Oxoglutarate <=> (S)-3-Methyl-2-oxopentanoic acid + L-Glutamate (R02199, EC 2.6.1.42). Catalysed by branched-chain amino acid aminotransferase: LC20_05092.

[Reaction sequence 2]
(1) Oxaloacetate + Acetyl-CoA => Citrate. Citrate + CoA <=> Acetyl-CoA + H2O + Oxaloacetate (R00351, EC 2.3.3.1). Catalysed by citrate synthase: gltA (LC20_01675).
(2) Citrate => Isocitrate. Citrate <=> cis-Aconitate + H2O (R01325, EC 4.2.1.3). Catalysed by aconitate hydratase 2 / 2-methylisocitrate dehydratase: acnB (LC20_04457). Then: Isocitrate <=> cis-Aconitate + H2O (R01900, EC 4.2.1.3). Catalysed by aconitate hydratase 2 / 2-methylisocitrate dehydratase: acnB. Alternatively: Citrate <=> Isocitrate (R01324, EC 4.2.1.3). Catalysed by aconitate hydratase 2 / 2-methylisocitrate dehydratase: acnB.
(3) Isocitrate => 2-Oxoglutarate. Isocitrate + NADP+ <=> Oxalosuccinate + NADPH + H+ (R01899, EC 1.1.1.42). Catalysed by isocitrate dehydrogenase: LC20_03306. Then: Oxalosuccinate <=> 2-Oxoglutarate + CO2 (R00268, EC 1.1.1.42). Catalysed by isocitrate dehydrogenase: LC20_03306. Alternatively: Isocitrate + NADP+ <=> 2-Oxoglutarate + CO2 + NADPH + H+ (R00267, EC 1.1.1.42). Catalysed by isocitrate dehydrogenase: LC20_03306.

[Reaction sequence 3]
(1) L-Glutamate => N-Acetyl-L-glutamate. Acetyl-CoA + L-Glutamate <=> CoA + N-Acetyl-L-glutamate (R00259, EC 2.3.1.1). Catalysed by amino-acid N-acetyltransferase: LC20_01112.
(2) N-Acetyl-L-glutamate => N-Acetyl-L-glutamate 5-phosphate. ATP + N-Acetyl-L-glutamate <=> ADP + N-Acetyl-L-glutamate 5-phosphate (R02649, EC 2.7.2.8). Catalysed by acetylglutamate kinase: argB (LC20_05133).
(3) N-Acetyl-L-glutamate 5-phosphate => N-Acetyl-L-glutamate 5-semialdehyde. N-Acetyl-L-glutamate 5-semialdehyde + Orthophosphate + NADP+ <=> N-Acetyl-L-glutamate 5-phosphate + NADPH + H+ (R03443, EC 1.2.1.38). Catalysed by N-acetyl-gamma-glutamyl-phosphate reductase: LC20_05134.
(4) N-Acetyl-L-glutamate 5-semialdehyde => N-Acetylornithine. N-Acetylornithine + 2-Oxoglutarate <=> N-Acetyl-L-glutamate 5-semialdehyde + L-Glutamate (R02283, EC 2.6.1.11). Catalysed by acetylornithine/N-succinyldiaminopimelate aminotransferase: LC20_00300.
(5) N-Acetylornithine => L-Ornithine. N-Acetylornithine + H2O <=> Acetate + L-Ornithine (R00669, EC 3.5.1.16). Catalysed by acetylornithine deacetylase: LC20_05135.

[Reaction sequence 4]
(1) 3-Methyl-2-oxobutanoic acid + Acetyl-CoA => alpha-Isopropylmalate. alpha-Isopropylmalate + CoA <=> Acetyl-CoA + 3-Methyl-2-oxobutanoic acid + H2O (R01213, EC 2.3.3.13). Catalysed by 2-isopropylmalate synthase: LC20_04523.
(2) alpha-Isopropylmalate => (2R,3S)-3-Isopropylmalate. alpha-Isopropylmalate <=> 2-Isopropylmaleate + H2O (R03968, EC 4.2.1.33). Catalysed by 3-isopropylmalate/(R)-2-methylmalate dehydratase large subunit: leuC (LC20_04525); 3-isopropylmalate/(R)-2-methylmalate dehydratase small subunit: leuD (LC20_04526). Then: (2R,3S)-3-Isopropylmalate <=> 2-Isopropylmaleate + H2O (R04001, EC 4.2.1.33). Catalysed by 3-isopropylmalate/(R)-2-methylmalate dehydratase large subunit: leuC; 3-isopropylmalate/(R)-2-methylmalate dehydratase small subunit: leuD.
(3) (2R,3S)-3-Isopropylmalate => 4-Methyl-2-oxopentanoate. (2R,3S)-3-Isopropylmalate + NAD+ <=> (2S)-2-Isopropyl-3-oxosuccinate + NADH + H+ (R04426, EC 1.1.1.85). Catalysed by 3-isopropylmalate dehydrogenase: leuB (LC20_04524). Then: 4-Methyl-2-oxopentanoate + CO2 <=> (2S)-2-Isopropyl-3-oxosuccinate (R01652). Non-enzymatic.

[Reaction sequence 5 (genes listed for only part of it)]
(1) Pyruvate => (R)-2-Methylmalate. Reaction R07399.
(2) (R)-2-Methylmalate => 2-Methylmaleate. (R)-2-Methylmalate <=> 2-Methylmaleate + H2O (R03896, EC 4.2.1.35). Catalysed by 3-isopropylmalate/(R)-2-methylmalate dehydratase large subunit: leuC; 3-isopropylmalate/(R)-2-methylmalate dehydratase small subunit: leuD.
(3) 2-Methylmaleate => D-erythro-3-Methylmalate. 2-Methylmaleate + H2O <=> D-erythro-3-Methylmalate (R03898, EC 4.2.1.35). Catalysed by 3-isopropylmalate/(R)-2-methylmalate dehydratase large subunit: leuC; 3-isopropylmalate/(R)-2-methylmalate dehydratase small subunit: leuD.
(4) D-erythro-3-Methylmalate => 2-Oxobutanoate. 2-Oxobutanoate + CO2 + NADH + H+ <=> D-erythro-3-Methylmalate + NAD+ (R00994, EC 1.1.1.85). Catalysed by 3-isopropylmalate dehydrogenase: leuB.

[Further reactions]
  L-Aspartate => 4-Phospho-L-aspartate. ATP + L-Aspartate <=> ADP + 4-Phospho-L-aspartate (R00480, EC 2.7.2.4). Catalysed by aspartate kinase: LC20_00433.
  4-Phospho-L-aspartate => L-Aspartate 4-semialdehyde. L-Aspartate 4-semialdehyde + Orthophosphate + NADP+ <=> 4-Phospho-L-aspartate + NADPH + H+ (R02291, EC 1.2.1.11). Catalysed by aspartate-semialdehyde dehydrogenase: asd (LC20_00228).
  2-Oxoglutarate <=> L-Glutamate. L-Alanine + 2-Oxoglutarate <=> Pyruvate + L-Glutamate (R00258, EC 2.6.1.2). Catalysed by alanine-synthesizing transaminase: LC20_03699.
  Links 2-Oxoglutarate + L-Phenylalanine and L-Glutamate + Phenylpyruvate. L-Phenylalanine + 2-Oxoglutarate <=> Phenylpyruvate + L-Glutamate (R00694, EC 2.6.1.1). Catalysed by aspartate aminotransferase: LC20_03451.
  Links 2-Oxoglutarate + L-Tyrosine and L-Glutamate + 3-(4-Hydroxyphenyl)pyruvate. L-Tyrosine + 2-Oxoglutarate <=> 3-(4-Hydroxyphenyl)pyruvate + L-Glutamate (R00734, EC 2.6.1.1). Catalysed by aspartate aminotransferase: LC20_03451.
  2-Oxoglutarate => Succinyl-CoA. 2-Oxoglutarate + CoA + NAD+ <=> Succinyl-CoA + CO2 + NADH + H+ (R08549, EC 1.2.1.105). Catalysed by 2-oxoglutarate dehydrogenase E1 component: LC20_01682; dihydrolipoyl dehydrogenase: lpdA (LC20_04469), LC20_05121; 2-oxoglutarate dehydrogenase E2 component (dihydrolipoamide succinyltransferase): LC20_01683.
  2-Oxoadipate => Glutaryl-CoA. 2-Oxoadipate + CoA + NAD+ <=> Glutaryl-CoA + CO2 + NADH + H+ (R01933, EC 1.2.1.-). Catalysed by dihydrolipoyl dehydrogenase: lpdA, LC20_05121; 2-oxoglutarate dehydrogenase E2 component (dihydrolipoamide succinyltransferase): LC20_01683.
  Pyruvate => Acetyl-CoA. Pyruvate + CoA + NAD+ <=> Acetyl-CoA + CO2 + NADH + H+ (R00209, EC 1.2.1.104). Catalysed by pyruvate dehydrogenase E1 component: aceE (LC20_04471); dihydrolipoyl dehydrogenase: lpdA, LC20_05121; pyruvate dehydrogenase E2 component (dihydrolipoyllysine-residue acetyltransferase): aceF (LC20_04470).
  3-Methyl-2-oxobutanoic acid => 2-Methylpropanoyl-CoA. 3-Methyl-2-oxobutanoic acid + CoA + NAD+ <=> 2-Methylpropanoyl-CoA + CO2 + NADH + H+ (R01210, EC 1.2.1.25). Catalysed by dihydrolipoyl dehydrogenase: lpdA, LC20_05121.
  2-Oxobutanoate <=> (S)-2-Aminobutanoate. (S)-2-Aminobutanoate + 2-Oxoglutarate <=> 2-Oxobutanoate + L-Glutamate (R10991, EC 2.6.1.42). Catalysed by branched-chain amino acid aminotransferase: LC20_05092.
  (S)-3-Methyl-2-oxopentanoic acid => (S)-2-Methylbutanoyl-CoA. (S)-3-Methyl-2-oxopentanoic acid + CoA + NAD+ <=> (S)-2-Methylbutanoyl-CoA + CO2 + NADH + H+ (R03171, EC 1.2.1.25). Catalysed by dihydrolipoyl dehydrogenase: lpdA, LC20_05121.
  Oxaloacetate <=> L-Aspartate. L-Aspartate + 2-Oxoglutarate <=> Oxaloacetate + L-Glutamate (R00355, EC 2.6.1.1). Catalysed by aspartate aminotransferase: LC20_03451.
  alpha-Isopropylmalate => (2R,3S)-3-Isopropylmalate. (2R,3S)-3-Isopropylmalate <=> alpha-Isopropylmalate (R10170, EC 4.2.1.33). Catalysed by 3-isopropylmalate/(R)-2-methylmalate dehydratase large subunit: leuC; 3-isopropylmalate/(R)-2-methylmalate dehydratase small subunit: leuD.
  (2R,3S)-3-Isopropylmalate => 4-Methyl-2-oxopentanoate. (2R,3S)-3-Isopropylmalate + NAD+ <=> 4-Methyl-2-oxopentanoate + CO2 + NADH + H+ (R10052, EC 1.1.1.85). Catalysed by 3-isopropylmalate dehydrogenase: leuB.
  4-Methyl-2-oxopentanoate <=> L-Leucine. L-Leucine + 2-Oxoglutarate <=> 4-Methyl-2-oxopentanoate + L-Glutamate (R01090, EC 2.6.1.42). Catalysed by branched-chain amino acid aminotransferase: LC20_05092.
  4-Methyl-2-oxopentanoate => 3-Methylbutanoyl-CoA. 4-Methyl-2-oxopentanoate + CoA + NAD+ <=> 3-Methylbutanoyl-CoA + CO2 + NADH + H+ (R01651, EC 1.2.1.25). Catalysed by dihydrolipoyl dehydrogenase: lpdA, LC20_05121.
  2-(2'-Methylthio)ethylmalic acid <=> 3-(2'-Methylthio)ethylmalic acid (R08620, EC 4.2.1.170). Catalysed by 3-isopropylmalate/(R)-2-methylmalate dehydratase large subunit: leuC.
  Links 2-Oxo-5-methylthiopentanoic acid and Homomethionine. 2-Oxo-5-methylthiopentanoic acid + L-Amino acid <=> Homomethionine + 2-Oxo acid (R08622, EC 2.6.1.-). Catalysed by branched-chain amino acid aminotransferase: LC20_05092.
  2-(3'-Methylthio)propylmalic acid <=> 3-(3'-Methylthio)propylmalic acid (R08624, EC 4.2.1.170). Catalysed by 3-isopropylmalate/(R)-2-methylmalate dehydratase large subunit: leuC.
  Links 2-Oxo-6-methylthiohexanoic acid and Dihomomethionine. 2-Oxo-6-methylthiohexanoic acid + L-Amino acid <=> Dihomomethionine + 2-Oxo acid (R08626, EC 2.6.1.-). Catalysed by branched-chain amino acid aminotransferase: LC20_05092.
  2-(4'-Methylthio)butylmalic acid <=> 3-(4'-Methylthio)butylmalic acid (R08628, EC 4.2.1.170). Catalysed by 3-isopropylmalate/(R)-2-methylmalate dehydratase large subunit: leuC.
  2-(5'-Methylthio)pentylmalic acid <=> 3-(5'-Methylthio)pentylmalic acid (R08634, EC 4.2.1.170). Catalysed by 3-isopropylmalate/(R)-2-methylmalate dehydratase large subunit: leuC.
  2-(6'-Methylthio)hexylmalic acid <=> 3-(6'-Methylthio)hexylmalic acid (R08641, EC 4.2.1.170). Catalysed by 3-isopropylmalate/(R)-2-methylmalate dehydratase large subunit: leuC.
  2-(7'-Methylthio)heptylmalic acid <=> 3-(7'-Methylthio)heptylmalic acid (R08645, EC 4.2.1.170). Catalysed by 3-isopropylmalate/(R)-2-methylmalate dehydratase large subunit: leuC.

This pathway is 2-Oxocarboxylic acid metabolism - Yersinia hibernica LC20.
KEGG pathway yel01210
Class: Pathway map

[Modules complete in this genome]
  Valine/isoleucine biosynthesis, pyruvate => valine / 2-oxobutanoate => isoleucine (M00019)
  Ornithine biosynthesis, glutamate => ornithine (M00028)
  Citrate cycle, first carbon oxidation, oxaloacetate => 2-oxoglutarate (M00010)
  Citrate cycle, second carbon oxidation, 2-oxoglutarate => oxaloacetate (M00011)
  Leucine biosynthesis, 2-oxoisovalerate => 2-oxoisocaproate (M00432)
  Pyruvate oxidation, pyruvate => acetyl-CoA (M00307)
